Olsenella_uli_DSM_7084_SEED_model (Waschina/gapseqEval): Valine, leucine and isoleucine degradation
Organism: Olsenella uli DSM 7084
4 reactions and 2 genes.
The model file names no subsystems; reactions are grouped by the subsystem or pathway that their identifiers have in BiGG, VMH, KEGG or MetaCyc, so a group may be only a fragment of its pathway.

- NAD + 2-methyl-3-hydroxy-butyryl-CoA <-> NADH + H+ + 2-Methylacetoacetyl-CoA in the cytosol_0. (2S,3S)-3-hydroxy-2-methylbutanoyl-CoA:NAD+ oxidoreductase (EC 1.1.1.178, 1.1.1.35), encoded by (unknown gene and fig|633147.4.peg.281) or fig|633147.4.peg.281.
- 2-Oxoglutarate + L-Isoleucine <-> L-Glutamate + 3MOP in the cytosol_0. L-Isoleucine:2-oxoglutarate aminotransferase (EC 2.6.1.42), encoded by fig|633147.4.peg.1396.
- 2-Oxoglutarate + L-Valine <-> L-Glutamate + 3-Methyl-2-oxobutanoate in the cytosol_0. L-Valine:2-oxoglutarate aminotransferase (EC 2.6.1.42, 2.6.1.6), encoded by fig|633147.4.peg.1396.
- 2-Oxoglutarate + L-Leucine <-> L-Glutamate + 4MOP in the cytosol_0. L-Leucine:2-oxoglutarate aminotransferase (EC 2.6.1.42, 2.6.1.6, 2.6.1.67), encoded by fig|633147.4.peg.1396.

Genes: fig|633147.4.peg.281, fig|633147.4.peg.1396